Cardiolipin Biosynthesis CL(i-14:0/16:0/18:0/22:0) (SMP0235684)

Organism: Homo sapiens
Category: Metabolite Pathway / Metabolic

Reactions among these elements:
1. Dihydroxyacetone phosphate + NADH => Glycerol 3-phosphate + NAD; catalysed by Glycerol-3-phosphate dehydrogenase [NAD(+)], cytoplasmic (GPD1)
2. Isotetradecanoyl-CoA + Glycerol 3-phosphate => Coenzyme A + LysoPA(i-14:0/0:0); catalysed by Glycerol-3-phosphate acyltransferase (GPAM)

Proteins:
Glycerol-3-phosphate dehydrogenase [NAD(+)], cytoplasmic (GPD1, P21695); 1-Acyl-sn-glycerol-3-phosphate acyltransferase epsilon (AGPAT5, Q9NUQ2); Phosphatidate cytidylyltransferase 2 (CDS2, O95674); CDP-diacylglycerol--glycerol-3-phosphate 3-phosphatidyltransferase, mitochondrial (PGS1, Q32NB8); Phosphatidylglycerophosphatase and protein-tyrosine phosphatase 1 (PTPMT1, Q8WUK0); Cardiolipin synthase (CRLS1, Q9UJA2); Glycerol-3-phosphate acyltransferase

Genes in the diagram:
GPAM

Metabolites:
CDP-DG(18:0/22:0); Coenzyme A; Cytidine monophosphate; Cytidine triphosphate; Dihydroxyacetone phosphate; Glycerol 3-phosphate; Hydrogen Ion; Isotetradecanoyl-CoA; LysoPA(i-14:0/0:0); NAD; NADH; PG(16:0/16:0); Phosphate; Pyrophosphate; Water

Summary:
Cardiolipin (CL) is an important component of the inner mitochondrial membrane where it constitutes about 20% of the total lipid composition. It is essential for the optimal function of numerous enzymes that are involved in mitochondrial energy metabolism (Wikipedia). Cardiolipin biosynthesis occurs mainly in the mitochondria, but there also exists an alternative synthesis route for CDP-diacylglycerol that takes place in the endoplasmic reticulum. This second route may supplement this pathway. All membrane-localized enzymes are coloured dark green in the image. First, dihydroxyacetone phosphate (or glycerone phosphate) from glycolysis is used by the cytosolic enzyme glycerol-3-phosphate dehydrogenase [NAD(+)] to synthesize sn-glycerol 3-phosphate. Second, the mitochondrial outer membrane enzyme glycerol-3-phosphate acyltransferase esterifies an acyl-group to the sn-1 position of sn-glycerol 3-phosphate to form 1-acyl-sn-glycerol 3-phosphate (lysophosphatidic acid or LPA). Third, the enzyme 1-acyl-sn-glycerol-3-phosphate acyltransferase converts LPA into phosphatidic acid (PA or 1,2-diacyl-sn-glycerol 3-phosphate) by esterifying an acyl-group to the sn-2 position of the glycerol backbone. PA is then transferred to the inner mitochondrial membrane to continue cardiolipin synthesis. Fourth, magnesium-dependent phosphatidate cytidylyltransferase catalyzes the conversion of PA into CDP-diacylglycerol. Fifth, CDP-diacylglycerol--glycerol-3-phosphate 3-phosphatidyltransferase synthesizes phosphatidylglycerophosphate (PGP). Sixth, phosphatidylglycerophosphatase and protein-tyrosine phosphatase dephosphorylates PGP to form phosphatidylglycerol (PG). Last, cardiolipin synthase catalyzes the synthesis of cardiolipin by transferring a phosphatidyl group from a second CDP-diacylglycerol to PG. It requires a divalent metal cation cofactor.

References:
PMID 16678169, PMID 21173190, PMID 22409430, PMID 18238778, PMID 16460752, PMID 24549054, PMID 7772607, PMID 14702039, PMID 17974005